Transport in Parageobacillus toebii (part 2 of 2)
Subsystem of Parageobacillus_toebii_MAG_02_testmultiplegenomes (TheMEMOLab/SalmonMicrobialGenomeAtlas_SMGA), a genome-scale metabolic model of Parageobacillus toebii. It holds 124 reactions and 148 genes.
The model file names no subsystems; reactions are grouped by the subsystem or pathway that their identifiers have in BiGG, VMH, KEGG or MetaCyc, so a group may be only a fragment of its pathway.

reaction | equation | compartment | EC | gene rule | PMID
TRANS RXNBWI 115637cemaizeexpPHE | H+ [extracellular space] + L-Phenylalanine [extracellular space] <=> H+ [cytosol] + L-Phenylalanine [cytosol] | several | 2.A.3.1.- | unknown gene | -
TRANS RXNBWI 115637cemaizeexpSER | H+ [extracellular space] + L-Serine [extracellular space] <=> H+ [cytosol] + L-Serine [cytosol] | several | 2.A.42.-.- | unknown gene | -
Pantothenate reversible transport via proton symport | H+ [extracellular space] + pnto_R [extracellular space] <=> H+ [cytosol] + pnto_R [cytosol] | several | - | unknown gene | -
Nicotinate transport Plasma membrane | Nicotinate [extracellular space] <=> Nicotinate [cytosol] | several | - | unknown gene | -
Inorganic phosphate transporter | H+ [cytosol] + Phosphate [cytosol] => H+ [extracellular space] + Phosphate [extracellular space] | several | 2.A.20.-.- | Parageobacillus_toebii_MAG_02__testmultiplegenomes.RAST.CDS.2169 | -
phosphate transport inout via three Na plus symporter | 3 Sodium [extracellular space] + Phosphate [extracellular space] => Phosphate [cytosol] + 3 Sodium [cytosol] | several | 2.A.58.-.- | Parageobacillus_toebii_MAG_02__testmultiplegenomes.RAST.CDS.599 | -
TRANS RXNBWI 115401cemaizeexpOH | H2O [extracellular space] <=> H2O [cytosol] | several | - | unknown gene | -
TRANS RXN 173ce | Ammonium [extracellular space] <=> Ammonium [cytosol] | several | - | Parageobacillus_toebii_MAG_02__testmultiplegenomes.RAST.CDS.3388 | -
CO2 transporter via diffusion | CO2 [extracellular space] <=> CO2 [cytosol] | several | - | unknown gene | -
TRANS RXNAVI 26568ce | O2 [extracellular space] => O2 [cytosol] | several | - | unknown gene | -
TRANS RXNBWI 115637cemaizeexpL ALPHA ALANINE | L-Alanine [extracellular space] + H+ [extracellular space] <=> H+ [cytosol] + L-Alanine [cytosol] | several | - | unknown gene | -
Transport of arabinose low affinity extracellular | D Arabinose [extracellular space] => D Arabinose [cytosol] | several | - | unknown gene | -
arsenobetaine transport in via proton symport | ARSENOBETAINE C5H11AsO2 [extracellular space] + H+ [extracellular space] <=> H+ [cytosol] + ARSENOBETAINE C5H11AsO2 [cytosol] | several | - | Parageobacillus_toebii_MAG_02__testmultiplegenomes.RAST.CDS.605 or Parageobacillus_toebii_MAG_02__testmultiplegenomes.RAST.CDS.912 | -
TRANS RXNBWI 115637cemaizeexpASN | L-Asparagine [extracellular space] + H+ [extracellular space] <=> H+ [cytosol] + L-Asparagine [cytosol] | several | - | unknown gene | -
calcium transport inout via proton antiporter | H+ [extracellular space] + Calcium [cytosol] <=> H+ [cytosol] + Calcium [extracellular space] | several | 2.A.19.-.- | Parageobacillus_toebii_MAG_02__testmultiplegenomes.RAST.CDS.2044 or Parageobacillus_toebii_MAG_02__testmultiplegenomes.RAST.CDS.1379 | -
Cadmium translocating P type ATPase | ATP [cytosol] + H2O [cytosol] + Cadmium [cytosol] => H+ [cytosol] + ADP [cytosol] + Phosphate [cytosol] + Cadmium [extracellular space] | several | 3.6.3.3, 3.6.3.46, 3.A.3.-.- | Parageobacillus_toebii_MAG_02__testmultiplegenomes.RAST.CDS.1975 | -
oligopeptide transporting ATPase | ATP [cytosol] + H2O [cytosol] + Cys Gly [extracellular space] => H+ [cytosol] + ADP [cytosol] + Phosphate [cytosol] + Cys Gly [cytosol] | several | 3.6.3.23, 3.A.1.5.- | Parageobacillus_toebii_MAG_02__testmultiplegenomes.RAST.CDS.1051 | -
Transport of dicarboxylates extracellular | Fumarate [extracellular space] + H+ [extracellular space] <=> H+ [cytosol] + Fumarate [cytosol] | several | 2.A.56.-.- | Parageobacillus_toebii_MAG_02__testmultiplegenomes.RAST.CDS.1066 or (Parageobacillus_toebii_MAG_02__testmultiplegenomes.RAST.CDS.630 or Parageobacillus_toebii_MAG_02__testmultiplegenomes.RAST.CDS.1065) | -
Glycine betaine transport via proton symport reversible | Glycine betaine [extracellular space] + H+ [extracellular space] <=> H+ [cytosol] + Glycine betaine [cytosol] | several | 2.A.1.6.- | Parageobacillus_toebii_MAG_02__testmultiplegenomes.RAST.CDS.912 or Parageobacillus_toebii_MAG_02__testmultiplegenomes.RAST.CDS.605 | -
TRANS RXNBWI 115637cemaizeexpGLY | Glycine [extracellular space] + H+ [extracellular space] <=> H+ [cytosol] + Glycine [cytosol] | several | 2.A.3.1.- | unknown gene | -
L lactate reversible transport via proton symport | H+ [extracellular space] + L-Lactate [extracellular space] <=> H+ [cytosol] + L-Lactate [cytosol] | several | - | Parageobacillus_toebii_MAG_02__testmultiplegenomes.RAST.CDS.1043 or Parageobacillus_toebii_MAG_02__testmultiplegenomes.RAST.CDS.115 or Parageobacillus_toebii_MAG_02__testmultiplegenomes.RAST.CDS.2567 | -
D malate transport in via proton symport | H+ [extracellular space] + D-Malate [extracellular space] <=> H+ [cytosol] + D-Malate [cytosol] | several | - | Parageobacillus_toebii_MAG_02__testmultiplegenomes.RAST.CDS.1066 | -
L methionine S oxide transport via ABC system | ATP [cytosol] + H2O [cytosol] + L-Methionine Sulfoxide [extracellular space] => H+ [cytosol] + ADP [cytosol] + Phosphate [cytosol] + L-Methionine Sulfoxide [cytosol] | several | - | (Parageobacillus_toebii_MAG_02__testmultiplegenomes.RAST.CDS.682 or Parageobacillus_toebii_MAG_02__testmultiplegenomes.RAST.CDS.283) and Parageobacillus_toebii_MAG_02__testmultiplegenomes.RAST.CDS.681 | -
L methionine R oxide transport via ABC system | ATP [cytosol] + H2O [cytosol] + L-methionine-R-sulfoxide [extracellular space] => H+ [cytosol] + ADP [cytosol] + Phosphate [cytosol] + L-methionine-R-sulfoxide [cytosol] | several | - | (Parageobacillus_toebii_MAG_02__testmultiplegenomes.RAST.CDS.682 or Parageobacillus_toebii_MAG_02__testmultiplegenomes.RAST.CDS.283) and Parageobacillus_toebii_MAG_02__testmultiplegenomes.RAST.CDS.681 | -
manganese transport in via proton symport | H+ [extracellular space] + Manganese [extracellular space] => H+ [cytosol] + Manganese [cytosol] | several | 2.A.55.-.- | Parageobacillus_toebii_MAG_02__testmultiplegenomes.RAST.CDS.1935 | -
nitrite transport in via proton symport reversible | H+ [extracellular space] + Nitrite [extracellular space] <=> H+ [cytosol] + Nitrite [cytosol] | several | - | Parageobacillus_toebii_MAG_02__testmultiplegenomes.RAST.CDS.2927 | -
nitrate transport in via proton symport | H+ [extracellular space] + Nitrate [extracellular space] => H+ [cytosol] + Nitrate [cytosol] | several | - | Parageobacillus_toebii_MAG_02__testmultiplegenomes.RAST.CDS.2927 | -
Nitrate reductase Ubiquinol 8 periplasm | 2 H+ [cytosol] + Nitrate [cytosol] + Ubiquinol-8 [cytosol] => H2O [cytosol] + 2 H+ [extracellular space] + Nitrite [cytosol] + Ubiquinone-8 [cytosol] | several | 1.7.99.4 | Parageobacillus_toebii_MAG_02__testmultiplegenomes.RAST.CDS.2979 and Parageobacillus_toebii_MAG_02__testmultiplegenomes.RAST.CDS.2983 and (Parageobacillus_toebii_MAG_02__testmultiplegenomes.RAST.CDS.2980 or Parageobacillus_toebii_MAG_02__testmultiplegenomes.RAST.CDS.2981) and Parageobacillus_toebii_MAG_02__testmultiplegenomes.RAST.CDS.2982 | -
Nitrate reductase Menaquinol 8 periplasm | 2 H+ [cytosol] + Nitrate [cytosol] + Menaquinol 8 [cytosol] => H2O [cytosol] + 2 H+ [extracellular space] + Nitrite [cytosol] + Menaquinone 8 [cytosol] | several | - | Parageobacillus_toebii_MAG_02__testmultiplegenomes.RAST.CDS.2979 and Parageobacillus_toebii_MAG_02__testmultiplegenomes.RAST.CDS.2983 and (Parageobacillus_toebii_MAG_02__testmultiplegenomes.RAST.CDS.2980 or Parageobacillus_toebii_MAG_02__testmultiplegenomes.RAST.CDS.2981) and Parageobacillus_toebii_MAG_02__testmultiplegenomes.RAST.CDS.2982 | -
Nitrate reductase cytochrome c type 2 protons translocated | 3 H+ [extracellular space] + Nitrate [cytosol] + cytcr [cytosol] => H2O [cytosol] + Nitrite [cytosol] + cytcox [cytosol] | several | - | (Parageobacillus_toebii_MAG_02__testmultiplegenomes.RAST.CDS.2980 or Parageobacillus_toebii_MAG_02__testmultiplegenomes.RAST.CDS.2981) or Parageobacillus_toebii_MAG_02__testmultiplegenomes.RAST.CDS.2982 or Parageobacillus_toebii_MAG_02__testmultiplegenomes.RAST.CDS.2983 or Parageobacillus_toebii_MAG_02__testmultiplegenomes.RAST.CDS.2979 | -
riboflavin transport in via proton symport | H+ [extracellular space] + Riboflavin [extracellular space] <=> H+ [cytosol] + Riboflavin [cytosol] | several | - | Parageobacillus_toebii_MAG_02__testmultiplegenomes.RAST.CDS.1001 | -
sulfate transport in via proton symport | H+ [extracellular space] + Sulfate [extracellular space] <=> H+ [cytosol] + Sulfate [cytosol] | several | 2.A.53.-.- | Parageobacillus_toebii_MAG_02__testmultiplegenomes.RAST.CDS.2153 | -
Transport of succinate extracellular | H+ [extracellular space] + Succinate [extracellular space] <=> H+ [cytosol] + Succinate [cytosol] | several | 2.A.56.-.- | Parageobacillus_toebii_MAG_02__testmultiplegenomes.RAST.CDS.1066 or (Parageobacillus_toebii_MAG_02__testmultiplegenomes.RAST.CDS.1065 or Parageobacillus_toebii_MAG_02__testmultiplegenomes.RAST.CDS.630) | -
TRANS RXNBWI 115637cemaizeexpTRP | H+ [extracellular space] + L-Tryptophan [extracellular space] <=> H+ [cytosol] + L-Tryptophan [cytosol] | several | 2.A.3.1.- | Parageobacillus_toebii_MAG_02__testmultiplegenomes.RAST.CDS.1125 | -
1 2 diacylglycerol transport via flipping periplasm to cytoplasm n C18 0 | 1,2-Diacyl-sn-glycerol (dioctadecanoyl, n-C18:0) [extracellular space] => 1,2-Diacyl-sn-glycerol (dioctadecanoyl, n-C18:0) [cytosol] | several | - | unknown gene | -
Adenosylcobalamin transport via ABC system periplasm | ATP [cytosol] + H2O [cytosol] + Adenosylcobalamin [extracellular space] => H+ [cytosol] + ADP [cytosol] + Phosphate [cytosol] + Adenosylcobalamin [cytosol] | several | 3.6.3.33 | (Parageobacillus_toebii_MAG_02__testmultiplegenomes.RAST.CDS.3451 or Parageobacillus_toebii_MAG_02__testmultiplegenomes.RAST.CDS.122) or Parageobacillus_toebii_MAG_02__testmultiplegenomes.RAST.CDS.121 or Parageobacillus_toebii_MAG_02__testmultiplegenomes.RAST.CDS.3452 | -
D alanyl D alanine DalaDala transport via ABC system periplasm | ATP [cytosol] + H2O [cytosol] + D-Alanyl-D-alanine [extracellular space] => H+ [cytosol] + ADP [cytosol] + Phosphate [cytosol] + D-Alanyl-D-alanine [cytosol] | several | 3.6.3.23 | Parageobacillus_toebii_MAG_02__testmultiplegenomes.RAST.CDS.1051 | -
ABC 5 RXNcp | ATP [cytosol] + H2O [cytosol] + Cob(I)alamin [extracellular space] => H+ [cytosol] + ADP [cytosol] + Phosphate [cytosol] + Cob(I)alamin [cytosol] | several | 3.6.3.33 | Parageobacillus_toebii_MAG_02__testmultiplegenomes.RAST.CDS.121 or (Parageobacillus_toebii_MAG_02__testmultiplegenomes.RAST.CDS.122 or Parageobacillus_toebii_MAG_02__testmultiplegenomes.RAST.CDS.3451) or Parageobacillus_toebii_MAG_02__testmultiplegenomes.RAST.CDS.3452 | -
Chlorideproton antiport | H+ [cytosol] + 2 Chloride [extracellular space] => H+ [extracellular space] + 2 Chloride [cytosol] | several | - | unknown gene | -
iron II transport via diffusion extracellular to periplasm | Fe2+ [cytosol] <=> Fe2+ [extracellular space] | several | - | Parageobacillus_toebii_MAG_02__testmultiplegenomes.RAST.CDS.2247 or Parageobacillus_toebii_MAG_02__testmultiplegenomes.RAST.CDS.967 or Parageobacillus_toebii_MAG_02__testmultiplegenomes.RAST.CDS.966 or Parageobacillus_toebii_MAG_02__testmultiplegenomes.RAST.CDS.26 | -
hydrogen transport via diffusion extracellular to periplasm | Hydrogen [cytosol] <=> Hydrogen [extracellular space] | several | - | unknown gene | -
Mercury Hg plus 2 ABC transporter periplasm | ATP [cytosol] + H2O [cytosol] + Mercury charged 2 [cytosol] => H+ [cytosol] + ADP [cytosol] + Phosphate [cytosol] + Mercury charged 2 [extracellular space] | several | - | Parageobacillus_toebii_MAG_02__testmultiplegenomes.RAST.CDS.1975 | -
hydrogenase ubiquinone 8 2 protons periplasm | 2 H+ [cytosol] + Hydrogen [cytosol] + Ubiquinone-8 [cytosol] => 2 H+ [extracellular space] + Ubiquinol-8 [cytosol] | several | 1.18.99.1 | Parageobacillus_toebii_MAG_02__testmultiplegenomes.RAST.CDS.2488 | -
3 phenylpropionate transport via proton symport reversible periplasm | H+ [extracellular space] + Phenylpropanoate [extracellular space] <=> H+ [cytosol] + Phenylpropanoate [cytosol] | several | - | Parageobacillus_toebii_MAG_02__testmultiplegenomes.RAST.CDS.3248 | -
TRANS RXNBWI 115637cemaizeexpCYS | L-Cysteine [extracellular space] + H+ [extracellular space] <=> H+ [cytosol] + L-Cysteine [cytosol] | several | - | unknown gene | -
S adenosylmethionine permease SAM3 | S-Adenosyl-L-methionine [extracellular space] + H+ [extracellular space] <=> H+ [cytosol] + S-Adenosyl-L-methionine [cytosol] | several | - | unknown gene | -
cytochrome c oxidase H plus e 2 | 6 H+ [cytosol] + 0.5 O2 [cytosol] + 2 Ferrocytochrome c-553 [cytosol] => H2O [cytosol] + 4 H+ [extracellular space] + 2 Ferricytochrome c-553 [cytosol] | several | 1.9.3.1 | Parageobacillus_toebii_MAG_02__testmultiplegenomes.RAST.CDS.2492 and Parageobacillus_toebii_MAG_02__testmultiplegenomes.RAST.CDS.3425 and Parageobacillus_toebii_MAG_02__testmultiplegenomes.RAST.CDS.3424 | -
NADH dehydrogenase ubiquinone 8 35 protons | 4.5 H+ [cytosol] + NADH [cytosol] + Ubiquinone-8 [cytosol] => 3.5 H+ [extracellular space] + NAD+ [cytosol] + Ubiquinol-8 [cytosol] | several | 1.6.5.3 | Parageobacillus_toebii_MAG_02__testmultiplegenomes.RAST.CDS.624 and Parageobacillus_toebii_MAG_02__testmultiplegenomes.RAST.CDS.2658 and Parageobacillus_toebii_MAG_02__testmultiplegenomes.RAST.CDS.1316 and Parageobacillus_toebii_MAG_02__testmultiplegenomes.RAST.CDS.1315 and Parageobacillus_toebii_MAG_02__testmultiplegenomes.RAST.CDS.1312 and (Parageobacillus_toebii_MAG_02__testmultiplegenomes.RAST.CDS.2659 or Parageobacillus_toebii_MAG_02__testmultiplegenomes.RAST.CDS.1317) and Parageobacillus_toebii_MAG_02__testmultiplegenomes.RAST.CDS.1314 and Parageobacillus_toebii_MAG_02__testmultiplegenomes.RAST.CDS.1313 and Parageobacillus_toebii_MAG_02__testmultiplegenomes.RAST.CDS.623 and (Parageobacillus_toebii_MAG_02__testmultiplegenomes.RAST.CDS.1311 or Parageobacillus_toebii_MAG_02__testmultiplegenomes.RAST.CDS.625) and Parageobacillus_toebii_MAG_02__testmultiplegenomes.RAST.CDS.2657 | -
Lead Pb plus 2 ABC transporter | ATP [cytosol] + H2O [cytosol] + Pb [cytosol] => H+ [cytosol] + ADP [cytosol] + Phosphate [cytosol] + Pb [extracellular space] | several | - | Parageobacillus_toebii_MAG_02__testmultiplegenomes.RAST.CDS.1975 | -
Methane Transport | Methane [extracellular space] <=> Methane [cytosol] | several | - | unknown gene | -
Methanol diffusion | Methanol [extracellular space] <=> Methanol [cytosol] | several | - | unknown gene | -
phosphate ABC transporter permease protein | H+ [cytosol] + Diphosphate [cytosol] => H+ [extracellular space] + Diphosphate [extracellular space] | several | - | Parageobacillus_toebii_MAG_02__testmultiplegenomes.RAST.CDS.2169 | -
4 Hydroxybenzoate transport via proton symport | 4-Hydroxybenzoate [extracellular space] + H+ [extracellular space] => H+ [cytosol] + 4-Hydroxybenzoate [cytosol] | several | - | unknown gene | -
Pyridoxal transport | Pyridoxal [extracellular space] <=> Pyridoxal [cytosol] | several | - | unknown gene | -
Gly Cys ABC transporters | ATP [cytosol] + H2O [cytosol] + glycys [extracellular space] => H+ [cytosol] + ADP [cytosol] + Phosphate [cytosol] + glycys [cytosol] | several | 3.A.1.5.- | (Parageobacillus_toebii_MAG_02__testmultiplegenomes.RAST.CDS.1510 or Parageobacillus_toebii_MAG_02__testmultiplegenomes.RAST.CDS.873) or (Parageobacillus_toebii_MAG_02__testmultiplegenomes.RAST.CDS.1509 or Parageobacillus_toebii_MAG_02__testmultiplegenomes.RAST.CDS.872) | -
phosphonate transporting ATPase | ATP [cytosol] + H2O [cytosol] + ppn [extracellular space] => H+ [cytosol] + ADP [cytosol] + Phosphate [cytosol] + ppn [cytosol] | several | 3.6.3.28, 7.3.2.2 | Parageobacillus_toebii_MAG_02__testmultiplegenomes.RAST.CDS.2237 | -
TRANS RXN 213ce | Oxalate [extracellular space] + Formate [cytosol] <=> Formate [extracellular space] + Oxalate [cytosol] | several | - | Parageobacillus_toebii_MAG_02__testmultiplegenomes.RAST.CDS.886 | -
RXNBWI 115367ce | ATP [cytosol] + H2O [cytosol] + Co2+ [extracellular space] => H+ [cytosol] + ADP [cytosol] + Phosphate [cytosol] + Co2+ [cytosol] | several | - | Parageobacillus_toebii_MAG_02__testmultiplegenomes.RAST.CDS.2780 or Parageobacillus_toebii_MAG_02__testmultiplegenomes.RAST.CDS.2781 or Parageobacillus_toebii_MAG_02__testmultiplegenomes.RAST.CDS.2778 | -
cobalt Co plus 2 transport via diffusion extracellular to periplasm | Co2+ [cytosol] <=> Co2+ [extracellular space] | several | - | Parageobacillus_toebii_MAG_02__testmultiplegenomes.RAST.CDS.1536 or Parageobacillus_toebii_MAG_02__testmultiplegenomes.RAST.CDS.2308 | -
spermidine transport via ABC system | ATP [cytosol] + H2O [cytosol] + Spermidine [extracellular space] => H+ [cytosol] + ADP [cytosol] + Phosphate [cytosol] + Spermidine [cytosol] | several | 3.6.3.31 | Parageobacillus_toebii_MAG_02__testmultiplegenomes.RAST.CDS.3334 or (Parageobacillus_toebii_MAG_02__testmultiplegenomes.RAST.CDS.3335 or Parageobacillus_toebii_MAG_02__testmultiplegenomes.RAST.CDS.3468) or Parageobacillus_toebii_MAG_02__testmultiplegenomes.RAST.CDS.153 or (Parageobacillus_toebii_MAG_02__testmultiplegenomes.RAST.CDS.3333 or Parageobacillus_toebii_MAG_02__testmultiplegenomes.RAST.CDS.154) | -
spermidine transport in via proton antiport | H+ [extracellular space] + Spermidine [cytosol] <=> H+ [cytosol] + Spermidine [extracellular space] | several | - | unknown gene | -
Na plus Proline L symporter | Sodium [extracellular space] + L-Proline [extracellular space] <=> L-Proline [cytosol] + Sodium [cytosol] | several | - | Parageobacillus_toebii_MAG_02__testmultiplegenomes.RAST.CDS.754 or Parageobacillus_toebii_MAG_02__testmultiplegenomes.RAST.CDS.2352 | -
TRANS RXNBWI 115637cemaizeexpPRO | H+ [cytosol] + L-Proline [cytosol] => H+ [extracellular space] + L-Proline [extracellular space] | several | - | unknown gene | -
L lysine transport out via proton antiport reversible | H+ [extracellular space] + L-Lysine [cytosol] => H+ [cytosol] + L-Lysine [extracellular space] | several | - | Parageobacillus_toebii_MAG_02__testmultiplegenomes.RAST.CDS.359 | -
TRANS RXN 58cp | H+ [extracellular space] + L-Lysine [extracellular space] <=> H+ [cytosol] + L-Lysine [cytosol] | several | - | Parageobacillus_toebii_MAG_02__testmultiplegenomes.RAST.CDS.3085 | -
Copper transporting ATPase | ATP [cytosol] + H2O [cytosol] + Copper [cytosol] => H+ [cytosol] + ADP [cytosol] + Phosphate [cytosol] + Copper [extracellular space] | several | 3.6.3.-, 3.6.3.4, 3.A.3.-.- | Parageobacillus_toebii_MAG_02__testmultiplegenomes.RAST.CDS.1975 | -
Copper transport via ABC system | ATP [cytosol] + H2O [cytosol] + Copper [extracellular space] => H+ [cytosol] + ADP [cytosol] + Phosphate [cytosol] + Copper [cytosol] | several | - | Parageobacillus_toebii_MAG_02__testmultiplegenomes.RAST.CDS.1975 | -
TRANS RXN 141ce | Magnesium [cytosol] <=> Magnesium [extracellular space] | several | 1.A.35.-.- | Parageobacillus_toebii_MAG_02__testmultiplegenomes.RAST.CDS.1536 or Parageobacillus_toebii_MAG_02__testmultiplegenomes.RAST.CDS.2308 | -
Mg2 plus importing ATPase | ATP [cytosol] + H2O [cytosol] + Magnesium [extracellular space] => H+ [cytosol] + ADP [cytosol] + Phosphate [cytosol] + Magnesium [cytosol] | several | 3.6.3.2, 7.2.2.m | unknown gene | -